Recon3D_copy (cdanielmachado/fluxbound): ROS Detoxification
Organism: Homo sapiens
7 reactions and 4 genes.
The model file names no subsystems; reactions are grouped by the subsystem or pathway that their identifiers have in BiGG, VMH, KEGG or MetaCyc, so a group may be only a fragment of its pathway.

1. Catalase, EC 1.11.1.21, 1.11.1.6
   2 Hydrogen peroxide => 2 H2O + O2  (mitochondria)
   Genes: CAT

2. Superoxide dismutase, extracellular, EC 1.15.1.1
   2 H+ + 2 Superoxide anion => Hydrogen peroxide + O2  (extracellular space)
   Genes: SOD3

3. Superoxide dismutase, EC 1.15.1.1
   2 H+ + 2 Superoxide anion => Hydrogen peroxide + O2  (cytosol)
   Genes: SOD1

4. Catalase
   2 Hydrogen peroxide => 2 H2O + O2  (endoplasmic reticulum)

5. Superoxide dismutase, EC 1.15.1.1
   2 H+ + 2 Superoxide anion => Hydrogen peroxide + O2  (mitochondria)
   Genes: SOD2

6. Superoxide dismutase, nuclear, EC 1.15.1.1
   2 H+ + 2 Superoxide anion => Hydrogen peroxide + O2  (nucleus)
   Genes: SOD1

7. Superoxide dismutase, peroxisome, EC 1.15.1.1
   2 H+ + 2 Superoxide anion => Hydrogen peroxide + O2  (peroxisome/glyoxysome)
   Genes: SOD1

Genes: CAT, SOD3, SOD1, SOD2